One subsystem of blankName (saracardoso/Metabolic_Models), a genome-scale metabolic model of Homo sapiens: 10 reactions and 4 genes.

1. MAR03960, EC 1.15.1.1
   2 H+ + 2 O2- => H2O2 + O2  (cytosol)
   Genes: SOD3 or SOD2 or SOD1
   Evidence: PMID 17603022, 6240978, 7876265 Closed in the default model.

2. MAR03980, EC 1.11.1.6
   2 H2O2 => 2 H2O + O2  (cytosol)
   Genes: CAT
   Evidence: PMID 12054464, 1657986

3. MAR03982, EC 1.11.1.6
   2 H2O2 => 2 H2O + O2  (mitochondria)
   Genes: CAT
   Evidence: PMID 12054464, 1657986

4. MAR04767, EC 2.4.1.95
   bilirubin + bilirubin-bisglucuronoside => 2 bilirubin-monoglucuronoside  (endoplasmic reticulum)

5. MAR06608
   hydroxide => hydroxyl radical  (cytosol) Closed in the default model.

6. MAR08409, EC 1.15.1.1
   2 H+ + 2 O2- => H2O2 + O2  (extracellular)
   Genes: SOD3 Closed in the default model.

7. MAR08410, EC 1.15.1.1
   2 H+ + 2 O2- => H2O2 + O2  (mitochondria)
   Genes: SOD2

8. MAR08413, EC 1.15.1.1
   2 H+ + 2 O2- => H2O2 + O2  (nucleus)
   Genes: SOD1

9. MAR08415, EC 1.15.1.1
   2 H+ + 2 O2- => H2O2 + O2  (peroxisome)
   Genes: SOD1

10. Catalase
   2 H2O2 => 2 H2O + O2  (endoplasmic reticulum) Closed in the default model.

Genes: SOD3, SOD2, SOD1, CAT

Subsystem: ROS detoxification